A KEGG organism pathway
Organism: Capnocytophaga sp. H2931 (Prokaryotes > Bacteria > Bacteroidota > Capnocytophaga)
Derived from the reference map by orthology, which does not show that the pathway is active here.

Reactions
* (S)-3-Hydroxy-3-methylglutaryl-CoA => Acetoacetate + Acetyl-CoA. (S)-3-Hydroxy-3-methylglutaryl-CoA <=> Acetyl-CoA + Acetoacetate (R01360, EC 4.1.3.4). Catalysed by hydroxymethylglutaryl-CoA lyase: CGC52_10530.
* Succinate semialdehyde => Succinate. Succinate semialdehyde + NAD+ + H2O <=> Succinate + NADH + H+ (R00713, EC 1.2.1.16). Catalysed by succinate-semialdehyde dehydrogenase / glutarate-semialdehyde dehydrogenase: CGC52_02600.
* Succinate semialdehyde => Succinate. Succinate semialdehyde + NADP+ + H2O <=> Succinate + NADPH + H+ (R00714, EC 1.2.1.16, 1.2.1.79). Catalysed by succinate-semialdehyde dehydrogenase / glutarate-semialdehyde dehydrogenase: CGC52_02600.
* Succinate <=> Fumarate. Quinone + Succinate <=> Hydroquinone + Fumarate (R02164, EC 1.3.5.1). Catalysed by succinate dehydrogenase flavoprotein subunit: sdhA (CGC52_02975); succinate dehydrogenase iron-sulfur subunit: CGC52_02965; succinate dehydrogenase cytochrome b subunit: CGC52_02980.
* Pyruvate => Acetyl-CoA. Acetyl-CoA + Formate <=> CoA + Pyruvate (R00212, EC 2.3.1.54). Catalysed by formate C-acetyltransferase: pflB (CGC52_10950).
* Pyruvate => (S)-2-Acetolactate. (S)-2-Acetolactate + CO2 <=> 2 Pyruvate (R00226, EC 2.2.1.6). Catalysed by acetolactate synthase I/II/III large subunit: ilvB (CGC52_01315); acetolactate synthase I/III small subunit: ilvN (CGC52_01310).
* (S)-3-Hydroxybutanoyl-CoA <=> Acetoacetyl-CoA. (S)-3-Hydroxybutanoyl-CoA + NAD+ <=> Acetoacetyl-CoA + NADH + H+ (R01975, EC 1.1.1.35). Catalysed by 3-hydroxyacyl-CoA dehydrogenase: CGC52_01970.

This pathway is Butanoate metabolism - Capnocytophaga sp. H2931.
KEGG pathway capq00650
Class: Metabolism > Carbohydrate metabolism
